Taurine and hypotaurine metabolism in Acetobacter pasteurianus IFO 3283-22
Subsystem of Path2Models BMID000000141614, a genome-scale metabolic model of Acetobacter pasteurianus IFO 3283-22. It holds 5 reactions and 12 genes.
The model assigns no subsystems; reactions are grouped by the KEGG pathway of their KEGG reaction, so a group may be only a fragment of its pathway. Arrows are two-way because the pipeline did not curate directions.

reaction | equation | compartment | EC | gene rule | PMID
MNXR4987_i: Taurine, 2-oxoglutarate:O2 oxidoreductase (sulfite-forming) | CO(2) + ammonioacetaldehyde + succinate(2-) + HSO(3)(-) <=> 2-oxoglutarate + taurine + dioxygen | intracellular | 1.14.11.17 | APA22_13710 | -
MNXR32818_i: L-glutamate:NAD+ oxidoreductase (deaminating) | H2O + NAD(+) + L-glutamate <=> H(+) + NADH(2-) + NH4(+) + 2-oxoglutarate | intracellular | 1.4.1.2, 1.4.1.3, 1.4.1.4 | APA22_19530 or APA22_19540 or APA22_19810 or APA22_19820 or APA22_20750 or APA22_21620 | -
MNXR59275_i: (5-L-glutamyl)-peptide:taurine 5-glutamyltransferase | taurine + (5-L-Glutamyl)-peptide <=> a peptide + 5-Glutamyl-taurine | intracellular | 2.3.2.2 | APA22_00430 or APA22_02770 or APA22_12980 | -
MNXR4502_i: acetyl-CoA:phosphate acetyltransferase | CoA + acetyl phosphate(2-) <=> acetyl-CoA(4-) + phosphate | intracellular | 2.3.1.8 | APA22_14710 | -
MNXR390_i: ATP:acetate phosphotransferase | acetyl phosphate(2-) + ADP <=> acetate + ATP | intracellular | 2.7.2.1, 2.7.2.15 | APA22_14700 | -